Biosynthesis of siderophore group nonribosomal peptides - Pseudomonas putida F1
KEGG pathway ppf01053
Organism: Pseudomonas putida F1 (Prokaryotes > Bacteria > other Gammaproteobacteria > Pseudomonas)
Projected from a reference pathway through KEGG orthologs, so not all of it need apply to this organism.
Class: Metabolism > Metabolism of terpenoids and polyketides

Reactions:
2,3-Dihydroxybenzoate => Enterochelin. 6 ATP + 3 2,3-Dihydroxybenzoate + 3 L-Serine <=> Enterochelin + 6 AMP + 6 Diphosphate (R07644, EC 6.3.2.14). Catalysed by enterobactin synthetase component D / holo-[acyl-carrier protein] synthase: Pput_1213.
Isochorismate => Salicylate. Isochorismate <=> Salicylate + Pyruvate (R06602, EC 4.2.99.21). Catalysed by isochorismate pyruvate lyase: Pput_3570.
